Nicotinate and nicotinamide metabolism in Eubacterium ventriosum
Subsystem of 39496.0 (lanl/friendlyNets), a genome-scale metabolic model of Eubacterium ventriosum. It holds 12 reactions and 8 genes.
The model file names no subsystems; reactions are grouped by the subsystem or pathway that their identifiers have in BiGG, VMH, KEGG or MetaCyc, so a group may be only a fragment of its pathway.

1. Nicotinamide-D-ribonucleotide amidohydrolase, EC 3.5.1.42
   Nicotinamide ribonucleotide + H2O <-> Nicotinate ribonucleotide + NH3  (cytosol)
   Genes: NQ558_RS05265

2. ATP:nicotinamide-nucleotide adenylyltransferase, EC 2.7.7.1, 2.7.7.18
   ATP + Nicotinate ribonucleotide <-> Deamido-NAD + PPi  (cytosol)
   Genes: nadD

3. deamido-NAD+:ammonia ligase (AMP-forming), EC 6.3.1.5, 6.3.5.1
   ATP + NH3 + Deamido-NAD -> NAD + PPi + AMP + 2 H+  (cytosol)
   Genes: NQ558_RS09840

4. N-Ribosylnicotinamide:orthophosphate ribosyltransferase, EC 2.4.2.1
   N-Ribosylnicotinamide + Phosphate <-> Nicotinamide + H+ + Ribose 1-phosphate  (cytosol)
   Genes: NQ558_RS09350

5. Nicotinate D-ribonucleoside:orthophosphate ribosyltransferase, EC 2.4.2.1
   Nicotinate D-ribonucleoside + Phosphate <-> Niacin + H+ + Ribose 1-phosphate  (cytosol)
   Genes: NQ558_RS09350

6. Nicotinate D-ribonucleotide:diphosphate phosphoribosyltransferase, EC 2.4.2.11
   PRPP + Niacin -> PPi + Nicotinate ribonucleotide  (cytosol)

7. ATP:nicotinamide-nucleotide adenylyltransferase, EC 2.7.7.1, 2.7.7.18
   ATP + Nicotinamide ribonucleotide -> NAD + PPi  (cytosol)
   Genes: nadD

8. ATP:NAD+ 2'-phosphotransferase, EC 2.7.1.23
   ATP + NAD -> NADP + ADP + H+  (cytosol)
   Genes: NQ558_RS07990

9. L-aspartate:oxygen oxidoreductase, EC 1.4.3.16
   O2 + L-Aspartate -> H2O2 + H+ + Iminoaspartate  (cytosol)
   Genes: NQ558_RS05315

10. glycerone phosphate:iminosuccinate alkyltransferase (cyclizing), EC 2.5.1.72
   Glycerone-phosphate + Iminoaspartate -> Quinolinate + 2 H2O + Phosphate  (cytosol)
   Genes: nadA

11. Nicotinate-nucleotide:pyrophosphate phosphoribosyltransferase (carboxylating), EC 2.4.2.19
   H+ + PRPP + Quinolinate -> CO2 + PPi + Nicotinate ribonucleotide  (cytosol)
   Genes: nadC

12. L-aspartate:NAD+ oxidoreductase (deaminating), EC 1.4.1.21
   NAD + L-Aspartate -> NADH + 2 H+ + Iminoaspartate  (cytosol)